Path2Models BMID000000140850: Dioxin degradation
Organism: Sulfolobus islandicus (strain L.D.8.5 / Lassen #2)
5 reactions and 5 genes.
The model assigns no subsystems; reactions are grouped by the KEGG pathway of their KEGG reaction, so a group may be only a fragment of its pathway. Arrows are two-way because the pipeline did not curate directions.

1. biphenyl,NADH2:oxygen oxidoreductase (2,3-hydroxylating) (MNXR6788_i), EC 1.14.12.18
   H(+) + NADH(2-) + biphenyl + dioxygen <-> (1S,2R)-3-phenylcyclohexa-3,5-diene-1,2-diol + NAD(+)  (intracellular)
   Genes: LD85_0660
   KEGG R05263

2. biphenyl,NADH:oxygen oxidoreductase (2,3-hydroxylating) (MNXR15995_i), EC 1.14.12.18
   H(+) + biphenyl + dioxygen + NADPH <-> (1S,2R)-3-phenylcyclohexa-3,5-diene-1,2-diol + NADP(+)  (intracellular)
   Genes: LD85_0660
   KEGG R05264

3. R05262 (MNXR15994_i), EC 1.14.12.18
   H(+) + dioxygen + NADPH + 4-chlorobiphenyl <-> NADP(+) + (1S,2R)-3-(4-chlorophenyl)cyclohexa-3,5-diene-1,2-diol  (intracellular)
   Genes: LD85_0660
   KEGG R05262

4. biphenyl,NADH:oxygen oxidoreductase (2,3-hydroxylating) (MNXR15993_i), EC 1.14.12.18
   H(+) + NADH(2-) + dioxygen + 4-chlorobiphenyl <-> (1S,2R)-3-(4-chlorophenyl)cyclohexa-3,5-diene-1,2-diol + NAD(+)  (intracellular)
   Genes: LD85_0660
   KEGG R05261

5. acetaldehyde:NAD+ oxidoreductase (CoA-acetylating) (MNXR353_i), EC 1.2.1.10
   H(+) + NADH(2-) + acetyl-CoA(4-) <-> CoA + acetaldehyde + NAD(+)  (intracellular)
   Genes: MetaCyc_GHS5_425_MONOMER or MetaCyc_GHS5_1128_MONOMER or MetaCyc_GHS5_2445_MONOMER or MetaCyc_GHS5_2532_MONOMER
   KEGG R00228

Genes: LD85_0660, MetaCyc_GHS5_425_MONOMER, MetaCyc_GHS5_1128_MONOMER, MetaCyc_GHS5_2445_MONOMER, MetaCyc_GHS5_2532_MONOMER